AGORA2 Streptococcus agalactiae GB00206: Geraniol degradation
Organism: Streptococcus agalactiae GB00206
3 reactions and 5 genes.

- Water + Nicotinamide adenine dinucleotide + trans-Citral <=> Geranic acid + 2 proton + Nicotinamide adenine dinucleotide - reduced in the cytosol. geranial:NAD+ oxidoreductase, encoded by SAG0316_RS120590 or WP_000542446.1.
- 3-Hydroxy-5-methylhex-4-enoyl-CoA + Nicotinamide adenine dinucleotide <=> 5-Methyl-3-oxo-4-hexenoyl-CoA + proton + Nicotinamide adenine dinucleotide - reduced in the cytosol. 3-hydroxy-5-methylhex-4-enoyl-CoA:NAD+ oxidoreductase, encoded by SAG0316_RS117675.
- 3-Hydroxy-3-(4-methylpent-3-en-1-yl)glutaryl-CoA <=> 7-Methyl-3-oxo-6-octenoyl-CoA + Acetate in the cytosol. 3-hydroxy-3-(4-methylpent-3-en-1-yl)glutaryl-CoA acetate-lyase, encoded by WP_000654092.1 or SAG0316_RS119090.